Path2Models BMID000000142735: Glycolysis / Gluconeogenesis
Organism: Chlamydia trachomatis L2b/Ams3
27 reactions and 31 genes.
The model assigns no subsystems; reactions are grouped by the KEGG pathway of their KEGG reaction, so a group may be only a fragment of its pathway. Arrows are two-way because the pipeline did not curate directions.

1. D-glyceraldehyde-3-phosphate:NAD+ oxidoreductase (phosphorylating), EC 1.2.1.12, 1.2.1.13, 1.2.1.59
   H(+) + NADH(2-) + 3-phosphonato-D-glyceroyl phosphate(4-) ⇌ D-glyceraldehyde 3-phosphate + NAD(+) + phosphate  (intracellular)
   Genes: L2BAMS3_00531
   KEGG R01061

2. D-glyceraldehyde-3-phosphate aldose-ketose-isomerase, EC 5.3.1.1
   glycerone phosphate ⇌ D-glyceraldehyde 3-phosphate  (intracellular)
   Genes: L2BAMS3_00337 or MetaCyc_GJU4_346_MONOMER
   KEGG R01015

3. D-glyceraldehyde-3-phosphate:NADP+ oxidoreductase (phosphorylating), EC 1.2.1.13, 1.2.1.59
   H(+) + 3-phosphonato-D-glyceroyl phosphate(4-) + NADPH ⇌ NADP(+) + D-glyceraldehyde 3-phosphate + phosphate  (intracellular)
   Genes: L2BAMS3_00531 or MetaCyc_GJU4_536_MONOMER
   KEGG R01063

4. D-fructose-1,6-bisphosphate D-glyceraldehyde-3-phosphate-lyase (glycerone-phosphate-forming), EC 4.1.2.13
   D-fructofuranose 1,6-bisphosphate(4-) ⇌ D-glyceraldehyde 3-phosphate + glycerone phosphate  (intracellular)
   Genes: MetaCyc_GJU4_226_MONOMER
   KEGG R01068, R01070

5. D-glyceraldehyde 3-phosphate:NADP+ oxidoreductase, EC 1.2.1.9
   H2O + NADP(+) + D-glyceraldehyde 3-phosphate ⇌ 2 H(+) + 3-phospho-D-glycerate + NADPH  (intracellular)
   Genes: MetaCyc_GJU4_536_MONOMER
   KEGG R01058

6. 2-Phospho-D-glycerate 2,3-phosphomutase, EC 5.4.2.1, 5.4.2.4
   3-phospho-D-glycerate ⇌ 2-phospho-D-glycerate  (intracellular)
   Genes: L2BAMS3_00762 or MetaCyc_GJU4_763_MONOMER
   KEGG R01518

7. 2-phospho-D-glycerate hydro-lyase (phosphoenolpyruvate-forming), EC 4.2.1.11
   H2O + phosphoenolpyruvate ⇌ 2-phospho-D-glycerate  (intracellular)
   Genes: L2BAMS3_00614 or MetaCyc_GJU4_618_MONOMER
   KEGG R00658

8. ATP:3-phospho-D-glycerate 1-phosphotransferase, EC 2.7.2.3
   3-phosphonato-D-glyceroyl phosphate(4-) + ADP ⇌ 3-phospho-D-glycerate + ATP  (intracellular)
   Genes: L2BAMS3_00732 or MetaCyc_GJU4_733_MONOMER
   KEGG R01512

9. enzyme N6-(dihydrolipoyl)lysine:NAD+ oxidoreductase, EC 1.8.1.4
   H(+) + NADH(2-) + Enzyme N6-(lipoyl)lysine ⇌ dihydrolipoylprotein + NAD(+)  (intracellular)
   Genes: L2BAMS3_00584 or L2BAMS3_00056 or L2BAMS3_00057 or L2BAMS3_00414 or L2BAMS3_00351 or L2BAMS3_00250 or L2BAMS3_00251 or L2BAMS3_00252
   KEGG R07618

10. acetyl-CoA:enzyme N6-(dihydrolipoyl)lysine S-acetyltransferase, EC 2.3.1.12
   dihydrolipoylprotein + acetyl-CoA(4-) ⇌ CoA + [Dihydrolipoyllysine-residue acetyltransferase] S-acetyldihydrolipoyllysine  (intracellular)
   Genes: L2BAMS3_00252 or L2BAMS3_00250 or L2BAMS3_00251 or L2BAMS3_00584
   KEGG R02569

11. R03270, EC 1.2.4.1
   H(+) + [Dihydrolipoyllysine-residue acetyltransferase] S-acetyldihydrolipoyllysine + Thiamine diphosphate ⇌ 2-Hydroxyethyl-ThPP + Enzyme N6-(lipoyl)lysine  (intracellular)
   Genes: L2BAMS3_00250 or L2BAMS3_00251 or L2BAMS3_00252 or L2BAMS3_00584
   KEGG R03270

12. pyruvate:thiamin diphosphate acetaldehydetransferase (decarboxylating), EC 1.2.4.1, 2.2.1.6, 4.1.1.1
   H(+) + H(+) + pyruvate + Thiamine diphosphate ⇌ CO(2) + 2-Hydroxyethyl-ThPP  (intracellular)
   Genes: L2BAMS3_00250 or L2BAMS3_00251 or L2BAMS3_00252 or L2BAMS3_00584 or MetaCyc_GJU4_259_MONOMER or MetaCyc_GJU4_260_MONOMER or MetaCyc_GJU4_261_MONOMER
   KEGG R00014

13. GTP:oxaloacetate carboxy-lyase (adding GTP;phosphoenolpyruvate-forming), EC 4.1.1.32
   H(+) + oxaloacetate + GTP ⇌ CO(2) + GDP(2-) + phosphoenolpyruvate  (intracellular)
   Genes: L2BAMS3_00750 or MetaCyc_GJU4_751_MONOMER
   KEGG R00431

14. ITP:oxaloacetate carboxy-lyase (adding ITP; phosphoenolpyruvate-forming), EC 4.1.1.32, 4.1.1.49
   H(+) + CO(2) + phosphoenolpyruvate + IDP ⇌ ITP(3-) + oxaloacetate  (intracellular)
   Genes: L2BAMS3_00750
   KEGG R00726

15. ATP:oxaloacetate carboxy-lyase (transphosphorylating;phosphoenolpyruvate-forming), EC 4.1.1.49
   CO(2) + ADP + phosphoenolpyruvate ⇌ ATP + oxaloacetate  (intracellular)
   Genes: L2BAMS3_00750 or MetaCyc_GJU4_751_MONOMER
   KEGG R00341

16. pyruvate:ferredoxin 2-oxidoreductase (CoA-acetylating), EC 1.2.7.-, 1.2.7.1
   H(+) + CO(2) + reduced ferredoxin + acetyl-CoA(4-) ⇌ CoA + oxidized ferredoxin + pyruvate  (intracellular)
   Genes: L2BAMS3_00250 or L2BAMS3_00251 or L2BAMS3_00252 or L2BAMS3_00584
   KEGG R01196

17. ATP:pyruvate 2-O-phosphotransferase, EC 2.7.1.40
   pyruvate + ATP ⇌ H(+) + ADP + phosphoenolpyruvate  (intracellular)
   Genes: L2BAMS3_00342 or L2BAMS3_00525 or MetaCyc_GJU4_351_MONOMER
   KEGG R00200

18. (S)-Lactate:NAD+ oxidoreductase, EC 1.1.1.27
   H(+) + NADH(2-) + pyruvate ⇌ (S)-lactate + NAD(+)  (intracellular)
   KEGG R00703

19. ATP:D-fructose-6-phosphate 1-phosphotransferase, EC 2.7.1.11
   H(+) + D-fructofuranose 1,6-bisphosphate(4-) + ADP ⇌ ATP + beta-D-fructofuranose 6-phosphate(2-)  (intracellular)
   Genes: L2BAMS3_00206
   KEGG R00756, R04779

20. alpha-D-Glucose 6-phosphate ketol-isomerase, EC 5.3.1.9
   beta-D-fructofuranose 6-phosphate(2-) ⇌ alpha-D-glucose 6-phosphate(2-)  (intracellular)
   Genes: L2BAMS3_00391 or MetaCyc_GJU4_399_MONOMER
   KEGG R02740

21. alpha-D-Glucose 6-phosphate ketol-isomerase, EC 5.1.3.15, 5.3.1.9
   alpha-D-glucose 6-phosphate(2-) ⇌ beta-D-glucose 6-phosphate(2-)  (intracellular)
   Genes: L2BAMS3_00391
   KEGG R02739

22. D-glucose-6-phosphate aldose-ketose-isomerase, EC 5.3.1.9
   beta-D-fructofuranose 6-phosphate(2-) ⇌ beta-D-glucose 6-phosphate(2-)  (intracellular)
   Genes: L2BAMS3_00391 or MetaCyc_GJU4_399_MONOMER
   KEGG R00771, R03321

23. ATP:beta-D-glucose 6-phosphotransferase, EC 2.7.1.1, 2.7.1.2
   H(+) + beta-D-glucose 6-phosphate(2-) + ADP ⇌ beta-D-glucose + ATP  (intracellular)
   KEGG R01600

24. D-glucose 1-epimerase, EC 5.1.3.3
   beta-D-glucose ⇌ alpha-D-glucose  (intracellular)
   KEGG R01602

25. alpha-D-Glucose 1-phosphate 1,6-phosphomutase, EC 5.4.2.10, 5.4.2.2, 5.4.2.5, 5.4.2.6, 5.4.2.8
   alpha-D-glucose 6-phosphate(2-) ⇌ alpha-D-glucose 1-phosphate(2-)  (intracellular)
   Genes: MetaCyc_GJU4_309_MONOMER
   KEGG R00959

26. D-Fructose-1,6-bisphosphate 1-phosphohydrolase, EC 3.1.3.11
   H2O + D-fructofuranose 1,6-bisphosphate(4-) ⇌ beta-D-fructofuranose 6-phosphate(2-) + phosphate  (intracellular)
   Genes: L2BAMS3_00206
   KEGG R00762, R04780

27. ADP:D-fructose-6-phosphate 1-phosphotransferase, EC 2.7.1.146
   H(+) + AMP + D-fructofuranose 1,6-bisphosphate(4-) ⇌ ADP + beta-D-fructofuranose 6-phosphate(2-)  (intracellular)
   Genes: L2BAMS3_00206
   KEGG R05805, R09084